One subsystem of S94_minglc_871_04-11-2021 (andreas-wagner-uzh/community-assembly-2022), a genome-scale metabolic model of an organism or community that the file does not name: 6 reactions.
The model file names no subsystems; reactions are grouped by the subsystem or pathway that their identifiers have in BiGG, VMH, KEGG or MetaCyc, so a group may be only a fragment of its pathway.

- NADPH + H+ + Feruloyl-CoA => NADP + CoA + Ferulaldehyde in the cytosol. Coniferyl aldehyde:NADP+ oxidoreductase (CoA-cinnamoylating), no gene assigned.
- ATP + CoA + Caffeate => PPi + AMP + Caffeoyl-CoA in the cytosol. 3,4-Dihydroxy-trans-cinnamate:CoA ligase (AMP-forming), no gene assigned.
- CoA + 5-O-Caffeoylshikimic acid => Caffeoyl-CoA + skm in the cytosol. 5-O-caffeoylshikimic acid:shikimate hydroxycinnamoyltransferase, no gene assigned.
- 4-Coumaroyl-CoA + skm => CoA + 4-Coumaroylshikimate in the cytosol. 4-Coumaroyl-CoA:shikimate O-(hydroxycinnamoyl)transferase, no gene assigned.
- S-Adenosyl-L-methionine + Caffeate => S-Adenosyl-homocysteine + Ferulate in the cytosol. S-Adenosyl-L-methionine:3,4-dihydroxy-trans-cinnamate, no gene assigned.
- H2O + NAD + Sinapaldehyde => NADH + H+ + Sinapate in the cytosol. sinapoyl aldehyde:NAD oxidoreductase, no gene assigned.

Subsystem: Phenylpropanoid biosynthesis